Path2Models BMID000000142640: Nitrogen metabolism
Organism: Helicobacter pylori (strain 908)
9 reactions and 7 genes.
The model assigns no subsystems; reactions are grouped by the KEGG pathway of their KEGG reaction, so a group may be only a fragment of its pathway. Arrows are two-way because the pipeline did not curate directions.

- H(+) + L-glutamine zwitterion + ADP + phosphate <=> NH4(+) + ATP + L-glutamate in the intracellular. L-Glutamate:ammonia ligase (ADP-forming) (EC 6.3.1.2), encoded by hp908_0510.
- H2O + NADP(+) + L-glutamate <=> H(+) + NH4(+) + 2-oxoglutarate + NADPH in the intracellular. L-Glutamate:NADP+ oxidoreductase (deaminating) (EC 1.4.1.13, 1.4.1.2, 1.4.1.3, 1.4.1.4), encoded by hp908_1066 or hp908_0683.
- H2O + NAD(+) + L-glutamate <=> H(+) + NADH(2-) + NH4(+) + 2-oxoglutarate in the intracellular. L-glutamate:NAD+ oxidoreductase (deaminating) (EC 1.4.1.2, 1.4.1.3, 1.4.1.4), encoded by hp908_1066 or hp908_0683.
- H(+) + NADH(2-) + 2-oxoglutarate + L-glutamine zwitterion <=> NAD(+) + 2 L-glutamate in the intracellular. L-glutamate:NAD+ oxidoreductase (transaminating) (EC 1.4.1.14), encoded by hp908_0683 or hp908_1066.
- H(+) + 2-oxoglutarate + L-glutamine zwitterion + NADPH <=> NADP(+) + 2 L-glutamate in the intracellular. L-Glutamate:NADP+ oxidoreductase (transaminating) (EC 1.4.1.13), encoded by hp908_0683 or hp908_1066.
- H2O + ATP + 6 a reduced flavodoxin + dinitrogen <=> 2 NH4(+) + 6 an oxidized flavodoxin + ADP + phosphate in the intracellular. Reduced flavodoxin:dinitrogen oxidoreductase (ATP-hydrolysing) (EC 1.19.6.1), encoded by hp908_1159.
- 8 H(+) + 8 reduced ferredoxin + 16 H2O + 16 ATP + dinitrogen <=> 2 NH4(+) + 8 oxidized ferredoxin + 16 ADP + 16 phosphate + H2 in the intracellular. reduced ferredoxin:dinitrogen oxidoreductase (ATP-hydrolysing) (EC 1.18.6.1), encoded by hp908_1159.
- H(+) + nitrite + H2O + flavin mononucleotide + acetaldehyde <=> FMNH2 + nitroethane + dioxygen in the intracellular. ethylnitronate:oxygen 2-oxidoreductase (nitrite-forming) (EC 1.13.12.16), encoded by hp908_0788.
- H(+) + bicarbonate <=> CO(2) + H2O in the intracellular. carbonate hydro-lyase (carbon-dioxide-forming) (EC 1.6.5.4, 4.2.1.1), encoded by hp908_0004 or hp908_1189.